Water-water cycle in Arabidopsis thaliana
Subsystem of Model Exported from COBRA Toolbox (emilpaulitz/PCM), a genome-scale metabolic model of Arabidopsis thaliana. It holds 8 reactions and 95 genes.

- NADH + H+, proton + 2 Monodehydroascorbate => NAD+ + 2 Ascorbate in the chloroplast. NADH:monodehydroascorbate oxidoreductase (EC 1.6.5.4), encoded by LOC107820316 or LOC107828222.
- Hydrogen peroxide + Ascorbate => 2 H2O, water + Dehydroascorbate in the chloroplast. L-ascorbate:hydrogen-peroxide oxidoreductase (EC 1.11.1.11), encoded by LOC107763284 or LOC107792162.
- 2 H2O, water [chloroplast] + 4 H+, proton [chloroplast] + 4 Photon [chloroplast] + 2 Plastoquinone-9 [chloroplast] => O2, oxygen [chloroplast] + 2 Plastoquinol-9 [chloroplast] + 4 H+, proton [thylakoidLumen]. photosystem II (EC 1.10.3.9), encoded by ((lcl_NC_001879.2_prot_NP_054477.1_2 or lcl_NC_001879.2_prot_NP_054477.1_84003) and (lcl_NC_001879.2_prot_NP_054480.1_5 or lcl_NC_001879.2_prot_NP_054480.1_84006) and (lcl_NC_001879.2_prot_YP_002720022.1_6 or lcl_NC_001879.2_prot_YP_002720022.1_84007) and (lcl_NC_001879.2_prot_NP_054490.1_16 or lcl_NC_001879.2_prot_NP_054490.1_84017) and (lcl_NC_001879.2_prot_NP_054491.1_17 or lcl_NC_001879.2_prot_NP_054491.1_84018 or lcl_NW_015945826.1_prot_XP_016488181.1_78840) and (lcl_NC_001879.2_prot_NP_054492.2_18 or lcl_NC_001879.2_prot_NP_054492.2_84019) and (lcl_NC_001879.2_prot_NP_054494.1_20 or lcl_NC_001879.2_prot_NP_054494.1_84021) and (lcl_NC_001879.2_prot_NP_054514.1_40 or lcl_NC_001879.2_prot_NP_054514.1_84041) and (lcl_NC_001879.2_prot_NP_054515.2_41 or lcl_NC_001879.2_prot_NP_054515.2_84042) and (lcl_NC_001879.2_prot_NP_054516.1_42 or lcl_NC_001879.2_prot_NP_054516.1_84043) and (lcl_NC_001879.2_prot_NP_054517.1_43 or lcl_NC_001879.2_prot_NP_054517.1_84044 or lcl_NW_015929945.1_prot_XP_016477130.1_68894) and (lcl_NC_001879.2_prot_NP_054526.1_53 or lcl_NC_001879.2_prot_NP_054526.1_84054) and (lcl_NC_001879.2_prot_NP_054527.1_54 or lcl_NC_001879.2_prot_NP_054527.1_84055) and (lcl_NC_001879.2_prot_NP_054528.1_55 or lcl_NC_001879.2_prot_NP_054528.1_84056) and (lcl_NC_001879.2_prot_NP_054529.1_56 or lcl_NC_001879.2_prot_NP_054529.1_84057) and PSBP-1 and NPQ4 and PSBY and PSBR and PSBX and PSBW and PSBTN and (lcl_NW_015824580.1_prot_XP_016502000.1_15682 or lcl_NW_015886712.1_prot_XP_016440879.1_36301 or lcl_NW_015886712.1_prot_XP_016440880.1_36302 or lcl_NW_015886712.1_prot_XP_016440881.1_36299 or lcl_NW_015886712.1_prot_XP_016440883.1_36300 or lcl_NW_015899976.1_prot_XP_016450000.1_44492 or lcl_NW_015913842.1_prot_XP_016463828.1_56916 or lcl_NW_015914861.1_prot_XP_016464803.1_57813 or lcl_NW_015951850.1_prot_XP_016491746.1_82032) and PSBQ-2) or ((lcl_NC_001879.2_prot_NP_054477.1_2 or lcl_NC_001879.2_prot_NP_054477.1_84003) and (lcl_NC_001879.2_prot_NP_054480.1_5 or lcl_NC_001879.2_prot_NP_054480.1_84006) and (lcl_NC_001879.2_prot_YP_002720022.1_6 or lcl_NC_001879.2_prot_YP_002720022.1_84007) and (lcl_NC_001879.2_prot_NP_054490.1_16 or lcl_NC_001879.2_prot_NP_054490.1_84017) and (lcl_NC_001879.2_prot_NP_054491.1_17 or lcl_NC_001879.2_prot_NP_054491.1_84018 or lcl_NW_015945826.1_prot_XP_016488181.1_78840) and (lcl_NC_001879.2_prot_NP_054492.2_18 or lcl_NC_001879.2_prot_NP_054492.2_84019) and (lcl_NC_001879.2_prot_NP_054494.1_20 or lcl_NC_001879.2_prot_NP_054494.1_84021) and (lcl_NC_001879.2_prot_NP_054514.1_40 or lcl_NC_001879.2_prot_NP_054514.1_84041) and (lcl_NC_001879.2_prot_NP_054515.2_41 or lcl_NC_001879.2_prot_NP_054515.2_84042) and (lcl_NC_001879.2_prot_NP_054516.1_42 or lcl_NC_001879.2_prot_NP_054516.1_84043) and (lcl_NC_001879.2_prot_NP_054517.1_43 or lcl_NC_001879.2_prot_NP_054517.1_84044 or lcl_NW_015929945.1_prot_XP_016477130.1_68894) and (lcl_NC_001879.2_prot_NP_054526.1_53 or lcl_NC_001879.2_prot_NP_054526.1_84054) and (lcl_NC_001879.2_prot_NP_054527.1_54 or lcl_NC_001879.2_prot_NP_054527.1_84055) and (lcl_NC_001879.2_prot_NP_054528.1_55 or lcl_NC_001879.2_prot_NP_054528.1_84056) and (lcl_NC_001879.2_prot_NP_054529.1_56 or lcl_NC_001879.2_prot_NP_054529.1_84057) and PSBP-1 and NPQ4 and PSBY and PSBR and PSBX and PSBW and PSBTN and (lcl_NW_015824580.1_prot_XP_016502000.1_15682 or lcl_NW_015886712.1_prot_XP_016440879.1_36301 or lcl_NW_015886712.1_prot_XP_016440880.1_36302 or lcl_NW_015886712.1_prot_XP_016440881.1_36299 or lcl_NW_015886712.1_prot_XP_016440883.1_36300 or lcl_NW_015899976.1_prot_XP_016450000.1_44492 or lcl_NW_015913842.1_prot_XP_016463828.1_56916 or lcl_NW_015914861.1_prot_XP_016464803.1_57813 or lcl_NW_015951850.1_prot_XP_016491746.1_82032) and PSBQA) or ((lcl_NC_001879.2_prot_NP_054477.1_2 or lcl_NC_001879.2_prot_NP_054477.1_84003) and (lcl_NC_001879.2_prot_NP_054480.1_5 or lcl_NC_001879.2_prot_NP_054480.1_84006) and (lcl_NC_001879.2_prot_YP_002720022.1_6 or lcl_NC_001879.2_prot_YP_002720022.1_84007) and (lcl_NC_001879.2_prot_NP_054490.1_16 or lcl_NC_001879.2_prot_NP_054490.1_84017) and (lcl_NC_001879.2_prot_NP_054491.1_17 or lcl_NC_001879.2_prot_NP_054491.1_84018 or lcl_NW_015945826.1_prot_XP_016488181.1_78840) and (lcl_NC_001879.2_prot_NP_054492.2_18 or lcl_NC_001879.2_prot_NP_054492.2_84019) and (lcl_NC_001879.2_prot_NP_054494.1_20 or lcl_NC_001879.2_prot_NP_054494.1_84021) and (lcl_NC_001879.2_prot_NP_054514.1_40 or lcl_NC_001879.2_prot_NP_054514.1_84041) and (lcl_NC_001879.2_prot_NP_054515.2_41 or lcl_NC_001879.2_prot_NP_054515.2_84042) and (lcl_NC_001879.2_prot_NP_054516.1_42 or lcl_NC_001879.2_prot_NP_054516.1_84043) and (lcl_NC_001879.2_prot_NP_054517.1_43 or lcl_NC_001879.2_prot_NP_054517.1_84044 or lcl_NW_015929945.1_prot_XP_016477130.1_68894) and (lcl_NC_001879.2_prot_NP_054526.1_53 or lcl_NC_001879.2_prot_NP_054526.1_84054) and (lcl_NC_001879.2_prot_NP_054527.1_54 or lcl_NC_001879.2_prot_NP_054527.1_84055) and (lcl_NC_001879.2_prot_NP_054528.1_55 or lcl_NC_001879.2_prot_NP_054528.1_84056) and (lcl_NC_001879.2_prot_NP_054529.1_56 or lcl_NC_001879.2_prot_NP_054529.1_84057) and PSBP-1 and NPQ4 and PSBY and PSBR and PSBX and PSBW and PSBTN and PSBQ-2 and (lcl_NW_015886712.1_prot_XP_016440881.1_36299 or lcl_NW_015899976.1_prot_XP_016450000.1_44492 or lcl_NW_015913842.1_prot_XP_016463828.1_56916 or lcl_NW_015914861.1_prot_XP_016464803.1_57813 or lcl_NW_015951850.1_prot_XP_016491746.1_82032)) or ((lcl_NC_001879.2_prot_NP_054477.1_2 or lcl_NC_001879.2_prot_NP_054477.1_84003) and (lcl_NC_001879.2_prot_NP_054480.1_5 or lcl_NC_001879.2_prot_NP_054480.1_84006) and (lcl_NC_001879.2_prot_YP_002720022.1_6 or lcl_NC_001879.2_prot_YP_002720022.1_84007) and (lcl_NC_001879.2_prot_NP_054490.1_16 or lcl_NC_001879.2_prot_NP_054490.1_84017) and (lcl_NC_001879.2_prot_NP_054491.1_17 or lcl_NC_001879.2_prot_NP_054491.1_84018 or lcl_NW_015945826.1_prot_XP_016488181.1_78840) and (lcl_NC_001879.2_prot_NP_054492.2_18 or lcl_NC_001879.2_prot_NP_054492.2_84019) and (lcl_NC_001879.2_prot_NP_054494.1_20 or lcl_NC_001879.2_prot_NP_054494.1_84021) and (lcl_NC_001879.2_prot_NP_054514.1_40 or lcl_NC_001879.2_prot_NP_054514.1_84041) and (lcl_NC_001879.2_prot_NP_054515.2_41 or lcl_NC_001879.2_prot_NP_054515.2_84042) and (lcl_NC_001879.2_prot_NP_054516.1_42 or lcl_NC_001879.2_prot_NP_054516.1_84043) and (lcl_NC_001879.2_prot_NP_054517.1_43 or lcl_NC_001879.2_prot_NP_054517.1_84044 or lcl_NW_015929945.1_prot_XP_016477130.1_68894) and (lcl_NC_001879.2_prot_NP_054526.1_53 or lcl_NC_001879.2_prot_NP_054526.1_84054) and (lcl_NC_001879.2_prot_NP_054527.1_54 or lcl_NC_001879.2_prot_NP_054527.1_84055) and (lcl_NC_001879.2_prot_NP_054528.1_55 or lcl_NC_001879.2_prot_NP_054528.1_84056) and (lcl_NC_001879.2_prot_NP_054529.1_56 or lcl_NC_001879.2_prot_NP_054529.1_84057) and PSBP-1 and NPQ4 and PSBY and PSBR and PSBX and PSBW and PSBTN and PSBQA and (lcl_NW_015886712.1_prot_XP_016440881.1_36299 or lcl_NW_015899976.1_prot_XP_016450000.1_44492 or lcl_NW_015913842.1_prot_XP_016463828.1_56916 or lcl_NW_015914861.1_prot_XP_016464803.1_57813 or lcl_NW_015951850.1_prot_XP_016491746.1_82032)).
- 2 H+, proton + 2 Superoxide <=> O2, oxygen + Hydrogen peroxide in the chloroplast. superoxide:superoxide oxidoreductase (EC 1.15.1.1), encoded by LOC107767528 or LOC107797648 or LOC107800004 or LOC107806960 or LOC107819573 or LOC107820063 or LOC107826236 or LOC107832827.
- O2, oxygen + Reduced ferredoxin => Oxidized ferredoxin + Superoxide in the chloroplast. Mehler reaction, oxygen reduction from PSI (EC 1.97.1.12), encoded by ((lcl_NC_001879.2_prot_NP_054496.1_22 or lcl_NC_001879.2_prot_NP_054496.1_84023 or lcl_NW_015926895.1_prot_XP_016474838.1_66823) and (lcl_NC_001879.2_prot_NP_054497.2_23 or lcl_NC_001879.2_prot_NP_054497.2_84024) and (lcl_NC_001879.2_prot_NP_054509.1_35 or lcl_NC_001879.2_prot_NP_054509.1_84036) and (lcl_NC_001879.2_prot_NP_054521.1_47 or lcl_NC_001879.2_prot_NP_054521.1_84048) and (lcl_NC_001879.2_prot_NP_054558.1_82 or lcl_NC_001879.2_prot_NP_054558.1_84083) and (lcl_NW_015834774.1_prot_XP_016505719.1_19024 or lcl_NW_015905660.1_prot_XP_016455922.1_49809) and PSAO and (lcl_NW_015803801.1_prot_XP_016486164.1_7666 or lcl_NW_015806929.1_prot_XP_016494611.1_9006 or lcl_NW_015888917.1_prot_XP_016443569.1_38716 or lcl_NW_015890481.1_prot_XP_016445186.1_40170) and PSAF and PSAH2 and PSAG and (lcl_NW_015810953.1_prot_XP_016496470.1_10688 or lcl_NW_015819441.1_prot_XP_016500062.1_13925 or lcl_NW_015835951.1_prot_XP_016506114.1_19377) and PSI-P and (lcl_NW_015804916.1_prot_XP_016491148.1_8141 or lcl_NW_015888927.1_prot_XP_016443581.1_38725 or lcl_NW_015888927.1_prot_XP_016443582.1_38726 or lcl_NW_015889503.1_prot_XP_016444222.1_39306) and PSAN) or ((lcl_NC_001879.2_prot_NP_054496.1_22 or lcl_NC_001879.2_prot_NP_054496.1_84023 or lcl_NW_015926895.1_prot_XP_016474838.1_66823) and (lcl_NC_001879.2_prot_NP_054497.2_23 or lcl_NC_001879.2_prot_NP_054497.2_84024) and (lcl_NC_001879.2_prot_NP_054509.1_35 or lcl_NC_001879.2_prot_NP_054509.1_84036) and (lcl_NC_001879.2_prot_NP_054521.1_47 or lcl_NC_001879.2_prot_NP_054521.1_84048) and (lcl_NC_001879.2_prot_NP_054558.1_82 or lcl_NC_001879.2_prot_NP_054558.1_84083) and (lcl_NW_015834774.1_prot_XP_016505719.1_19024 or lcl_NW_015905660.1_prot_XP_016455922.1_49809) and PSAO and (lcl_NW_015803801.1_prot_XP_016486164.1_7666 or lcl_NW_015806929.1_prot_XP_016494611.1_9006 or lcl_NW_015888917.1_prot_XP_016443569.1_38716 or lcl_NW_015890481.1_prot_XP_016445186.1_40170) and PSAF and PSAG and (lcl_NW_015810953.1_prot_XP_016496470.1_10688 or lcl_NW_015819441.1_prot_XP_016500062.1_13925 or lcl_NW_015835951.1_prot_XP_016506114.1_19377) and PSI-P and PSAH-1 and (lcl_NW_015804916.1_prot_XP_016491148.1_8141 or lcl_NW_015888927.1_prot_XP_016443581.1_38725 or lcl_NW_015888927.1_prot_XP_016443582.1_38726 or lcl_NW_015889503.1_prot_XP_016444222.1_39306) and PSAN) or ((lcl_NC_001879.2_prot_NP_054496.1_22 or lcl_NC_001879.2_prot_NP_054496.1_84023 or lcl_NW_015926895.1_prot_XP_016474838.1_66823) and (lcl_NC_001879.2_prot_NP_054497.2_23 or lcl_NC_001879.2_prot_NP_054497.2_84024) and (lcl_NC_001879.2_prot_NP_054509.1_35 or lcl_NC_001879.2_prot_NP_054509.1_84036) and (lcl_NC_001879.2_prot_NP_054521.1_47 or lcl_NC_001879.2_prot_NP_054521.1_84048) and (lcl_NC_001879.2_prot_NP_054558.1_82 or lcl_NC_001879.2_prot_NP_054558.1_84083) and (lcl_NW_015834774.1_prot_XP_016505719.1_19024 or lcl_NW_015905660.1_prot_XP_016455922.1_49809) and PSAO and (lcl_NW_015803801.1_prot_XP_016486164.1_7666 or lcl_NW_015806929.1_prot_XP_016494611.1_9006 or lcl_NW_015888917.1_prot_XP_016443569.1_38716 or lcl_NW_015890481.1_prot_XP_016445186.1_40170) and PSAF and PSAH2 and PSAG and PSI-P and (lcl_NW_015804916.1_prot_XP_016491148.1_8141 or lcl_NW_015888927.1_prot_XP_016443581.1_38725 or lcl_NW_015888927.1_prot_XP_016443582.1_38726 or lcl_NW_015889503.1_prot_XP_016444222.1_39306) and lcl_NW_015819441.1_prot_XP_016500062.1_13925 and PSAN) or ((lcl_NC_001879.2_prot_NP_054496.1_22 or lcl_NC_001879.2_prot_NP_054496.1_84023 or lcl_NW_015926895.1_prot_XP_016474838.1_66823) and (lcl_NC_001879.2_prot_NP_054497.2_23 or lcl_NC_001879.2_prot_NP_054497.2_84024) and (lcl_NC_001879.2_prot_NP_054509.1_35 or lcl_NC_001879.2_prot_NP_054509.1_84036) and (lcl_NC_001879.2_prot_NP_054521.1_47 or lcl_NC_001879.2_prot_NP_054521.1_84048) and (lcl_NC_001879.2_prot_NP_054558.1_82 or lcl_NC_001879.2_prot_NP_054558.1_84083) and PSAO and (lcl_NW_015803801.1_prot_XP_016486164.1_7666 or lcl_NW_015806929.1_prot_XP_016494611.1_9006 or lcl_NW_015888917.1_prot_XP_016443569.1_38716 or lcl_NW_015890481.1_prot_XP_016445186.1_40170) and PSAF and PSAH2 and PSAG and (lcl_NW_015810953.1_prot_XP_016496470.1_10688 or lcl_NW_015819441.1_prot_XP_016500062.1_13925 or lcl_NW_015835951.1_prot_XP_016506114.1_19377) and PSI-P and (lcl_NW_015834774.1_prot_XP_016505719.1_19024 or lcl_NW_015879310.1_prot_XP_016437083.1_32876 or lcl_NW_015905660.1_prot_XP_016455922.1_49809 or lcl_NW_015914202.1_prot_XP_016464230.1_57288) and (lcl_NW_015804916.1_prot_XP_016491148.1_8141 or lcl_NW_015888927.1_prot_XP_016443581.1_38725 or lcl_NW_015888927.1_prot_XP_016443582.1_38726 or lcl_NW_015889503.1_prot_XP_016444222.1_39306) and PSAN) or ((lcl_NC_001879.2_prot_NP_054496.1_22 or lcl_NC_001879.2_prot_NP_054496.1_84023 or lcl_NW_015926895.1_prot_XP_016474838.1_66823) and (lcl_NC_001879.2_prot_NP_054497.2_23 or lcl_NC_001879.2_prot_NP_054497.2_84024) and (lcl_NC_001879.2_prot_NP_054509.1_35 or lcl_NC_001879.2_prot_NP_054509.1_84036) and (lcl_NC_001879.2_prot_NP_054521.1_47 or lcl_NC_001879.2_prot_NP_054521.1_84048) and (lcl_NC_001879.2_prot_NP_054558.1_82 or lcl_NC_001879.2_prot_NP_054558.1_84083) and (lcl_NW_015834774.1_prot_XP_016505719.1_19024 or lcl_NW_015905660.1_prot_XP_016455922.1_49809) and PSAO and (lcl_NW_015803801.1_prot_XP_016486164.1_7666 or lcl_NW_015806929.1_prot_XP_016494611.1_9006 or lcl_NW_015888917.1_prot_XP_016443569.1_38716 or lcl_NW_015890481.1_prot_XP_016445186.1_40170) and PSAF and PSAG and PSI-P and PSAH-1 and (lcl_NW_015804916.1_prot_XP_016491148.1_8141 or lcl_NW_015888927.1_prot_XP_016443581.1_38725 or lcl_NW_015888927.1_prot_XP_016443582.1_38726 or lcl_NW_015889503.1_prot_XP_016444222.1_39306) and lcl_NW_015819441.1_prot_XP_016500062.1_13925 and PSAN) or ((lcl_NC_001879.2_prot_NP_054496.1_22 or lcl_NC_001879.2_prot_NP_054496.1_84023 or lcl_NW_015926895.1_prot_XP_016474838.1_66823) and (lcl_NC_001879.2_prot_NP_054497.2_23 or lcl_NC_001879.2_prot_NP_054497.2_84024) and (lcl_NC_001879.2_prot_NP_054509.1_35 or lcl_NC_001879.2_prot_NP_054509.1_84036) and (lcl_NC_001879.2_prot_NP_054521.1_47 or lcl_NC_001879.2_prot_NP_054521.1_84048) and (lcl_NC_001879.2_prot_NP_054558.1_82 or lcl_NC_001879.2_prot_NP_054558.1_84083) and PSAO and (lcl_NW_015803801.1_prot_XP_016486164.1_7666 or lcl_NW_015806929.1_prot_XP_016494611.1_9006 or lcl_NW_015888917.1_prot_XP_016443569.1_38716 or lcl_NW_015890481.1_prot_XP_016445186.1_40170) and PSAF and PSAG and (lcl_NW_015810953.1_prot_XP_016496470.1_10688 or lcl_NW_015819441.1_prot_XP_016500062.1_13925 or lcl_NW_015835951.1_prot_XP_016506114.1_19377) and PSI-P and PSAH-1 and (lcl_NW_015834774.1_prot_XP_016505719.1_19024 or lcl_NW_015879310.1_prot_XP_016437083.1_32876 or lcl_NW_015905660.1_prot_XP_016455922.1_49809 or lcl_NW_015914202.1_prot_XP_016464230.1_57288) and (lcl_NW_015804916.1_prot_XP_016491148.1_8141 or lcl_NW_015888927.1_prot_XP_016443581.1_38725 or lcl_NW_015888927.1_prot_XP_016443582.1_38726 or lcl_NW_015889503.1_prot_XP_016444222.1_39306) and PSAN) or ((lcl_NC_001879.2_prot_NP_054496.1_22 or lcl_NC_001879.2_prot_NP_054496.1_84023 or lcl_NW_015926895.1_prot_XP_016474838.1_66823) and (lcl_NC_001879.2_prot_NP_054497.2_23 or lcl_NC_001879.2_prot_NP_054497.2_84024) and (lcl_NC_001879.2_prot_NP_054509.1_35 or lcl_NC_001879.2_prot_NP_054509.1_84036) and (lcl_NC_001879.2_prot_NP_054521.1_47 or lcl_NC_001879.2_prot_NP_054521.1_84048) and (lcl_NC_001879.2_prot_NP_054558.1_82 or lcl_NC_001879.2_prot_NP_054558.1_84083) and PSAO and (lcl_NW_015803801.1_prot_XP_016486164.1_7666 or lcl_NW_015806929.1_prot_XP_016494611.1_9006 or lcl_NW_015888917.1_prot_XP_016443569.1_38716 or lcl_NW_015890481.1_prot_XP_016445186.1_40170) and PSAF and PSAH2 and PSAG and PSI-P and (lcl_NW_015834774.1_prot_XP_016505719.1_19024 or lcl_NW_015879310.1_prot_XP_016437083.1_32876 or lcl_NW_015905660.1_prot_XP_016455922.1_49809 or lcl_NW_015914202.1_prot_XP_016464230.1_57288) and (lcl_NW_015804916.1_prot_XP_016491148.1_8141 or lcl_NW_015888927.1_prot_XP_016443581.1_38725 or lcl_NW_015888927.1_prot_XP_016443582.1_38726 or lcl_NW_015889503.1_prot_XP_016444222.1_39306) and lcl_NW_015819441.1_prot_XP_016500062.1_13925 and PSAN) or ((lcl_NC_001879.2_prot_NP_054496.1_22 or lcl_NC_001879.2_prot_NP_054496.1_84023 or lcl_NW_015926895.1_prot_XP_016474838.1_66823) and (lcl_NC_001879.2_prot_NP_054497.2_23 or lcl_NC_001879.2_prot_NP_054497.2_84024) and (lcl_NC_001879.2_prot_NP_054509.1_35 or lcl_NC_001879.2_prot_NP_054509.1_84036) and (lcl_NC_001879.2_prot_NP_054521.1_47 or lcl_NC_001879.2_prot_NP_054521.1_84048) and (lcl_NC_001879.2_prot_NP_054558.1_82 or lcl_NC_001879.2_prot_NP_054558.1_84083) and PSAO and (lcl_NW_015803801.1_prot_XP_016486164.1_7666 or lcl_NW_015806929.1_prot_XP_016494611.1_9006 or lcl_NW_015888917.1_prot_XP_016443569.1_38716 or lcl_NW_015890481.1_prot_XP_016445186.1_40170) and PSAF and PSAG and PSI-P and PSAH-1 and (lcl_NW_015834774.1_prot_XP_016505719.1_19024 or lcl_NW_015879310.1_prot_XP_016437083.1_32876 or lcl_NW_015905660.1_prot_XP_016455922.1_49809 or lcl_NW_015914202.1_prot_XP_016464230.1_57288) and (lcl_NW_015804916.1_prot_XP_016491148.1_8141 or lcl_NW_015888927.1_prot_XP_016443581.1_38725 or lcl_NW_015888927.1_prot_XP_016443582.1_38726 or lcl_NW_015889503.1_prot_XP_016444222.1_39306) and lcl_NW_015819441.1_prot_XP_016500062.1_13925 and PSAN).
- Oxidized ferredoxin + Photon + Reduced plastocyanin => Reduced ferredoxin + Oxidized plastocyanin in the chloroplast. photosystem I (EC 1.97.1.12), encoded by ((lcl_NC_001879.2_prot_NP_054496.1_22 or lcl_NC_001879.2_prot_NP_054496.1_84023 or lcl_NW_015926895.1_prot_XP_016474838.1_66823) and (lcl_NC_001879.2_prot_NP_054497.2_23 or lcl_NC_001879.2_prot_NP_054497.2_84024) and (lcl_NC_001879.2_prot_NP_054509.1_35 or lcl_NC_001879.2_prot_NP_054509.1_84036) and (lcl_NC_001879.2_prot_NP_054521.1_47 or lcl_NC_001879.2_prot_NP_054521.1_84048) and (lcl_NC_001879.2_prot_NP_054558.1_82 or lcl_NC_001879.2_prot_NP_054558.1_84083) and (lcl_NW_015834774.1_prot_XP_016505719.1_19024 or lcl_NW_015905660.1_prot_XP_016455922.1_49809) and PSAO and (lcl_NW_015803801.1_prot_XP_016486164.1_7666 or lcl_NW_015806929.1_prot_XP_016494611.1_9006 or lcl_NW_015888917.1_prot_XP_016443569.1_38716 or lcl_NW_015890481.1_prot_XP_016445186.1_40170) and PSAF and PSAH2 and PSAG and (lcl_NW_015810953.1_prot_XP_016496470.1_10688 or lcl_NW_015819441.1_prot_XP_016500062.1_13925 or lcl_NW_015835951.1_prot_XP_016506114.1_19377) and PSI-P and (lcl_NW_015804916.1_prot_XP_016491148.1_8141 or lcl_NW_015888927.1_prot_XP_016443581.1_38725 or lcl_NW_015888927.1_prot_XP_016443582.1_38726 or lcl_NW_015889503.1_prot_XP_016444222.1_39306) and PSAN) or ((lcl_NC_001879.2_prot_NP_054496.1_22 or lcl_NC_001879.2_prot_NP_054496.1_84023 or lcl_NW_015926895.1_prot_XP_016474838.1_66823) and (lcl_NC_001879.2_prot_NP_054497.2_23 or lcl_NC_001879.2_prot_NP_054497.2_84024) and (lcl_NC_001879.2_prot_NP_054509.1_35 or lcl_NC_001879.2_prot_NP_054509.1_84036) and (lcl_NC_001879.2_prot_NP_054521.1_47 or lcl_NC_001879.2_prot_NP_054521.1_84048) and (lcl_NC_001879.2_prot_NP_054558.1_82 or lcl_NC_001879.2_prot_NP_054558.1_84083) and (lcl_NW_015834774.1_prot_XP_016505719.1_19024 or lcl_NW_015905660.1_prot_XP_016455922.1_49809) and PSAO and (lcl_NW_015803801.1_prot_XP_016486164.1_7666 or lcl_NW_015806929.1_prot_XP_016494611.1_9006 or lcl_NW_015888917.1_prot_XP_016443569.1_38716 or lcl_NW_015890481.1_prot_XP_016445186.1_40170) and PSAF and PSAG and (lcl_NW_015810953.1_prot_XP_016496470.1_10688 or lcl_NW_015819441.1_prot_XP_016500062.1_13925 or lcl_NW_015835951.1_prot_XP_016506114.1_19377) and PSI-P and PSAH-1 and (lcl_NW_015804916.1_prot_XP_016491148.1_8141 or lcl_NW_015888927.1_prot_XP_016443581.1_38725 or lcl_NW_015888927.1_prot_XP_016443582.1_38726 or lcl_NW_015889503.1_prot_XP_016444222.1_39306) and PSAN) or ((lcl_NC_001879.2_prot_NP_054496.1_22 or lcl_NC_001879.2_prot_NP_054496.1_84023 or lcl_NW_015926895.1_prot_XP_016474838.1_66823) and (lcl_NC_001879.2_prot_NP_054497.2_23 or lcl_NC_001879.2_prot_NP_054497.2_84024) and (lcl_NC_001879.2_prot_NP_054509.1_35 or lcl_NC_001879.2_prot_NP_054509.1_84036) and (lcl_NC_001879.2_prot_NP_054521.1_47 or lcl_NC_001879.2_prot_NP_054521.1_84048) and (lcl_NC_001879.2_prot_NP_054558.1_82 or lcl_NC_001879.2_prot_NP_054558.1_84083) and (lcl_NW_015834774.1_prot_XP_016505719.1_19024 or lcl_NW_015905660.1_prot_XP_016455922.1_49809) and PSAO and (lcl_NW_015803801.1_prot_XP_016486164.1_7666 or lcl_NW_015806929.1_prot_XP_016494611.1_9006 or lcl_NW_015888917.1_prot_XP_016443569.1_38716 or lcl_NW_015890481.1_prot_XP_016445186.1_40170) and PSAF and PSAH2 and PSAG and PSI-P and (lcl_NW_015804916.1_prot_XP_016491148.1_8141 or lcl_NW_015888927.1_prot_XP_016443581.1_38725 or lcl_NW_015888927.1_prot_XP_016443582.1_38726 or lcl_NW_015889503.1_prot_XP_016444222.1_39306) and lcl_NW_015819441.1_prot_XP_016500062.1_13925 and PSAN) or ((lcl_NC_001879.2_prot_NP_054496.1_22 or lcl_NC_001879.2_prot_NP_054496.1_84023 or lcl_NW_015926895.1_prot_XP_016474838.1_66823) and (lcl_NC_001879.2_prot_NP_054497.2_23 or lcl_NC_001879.2_prot_NP_054497.2_84024) and (lcl_NC_001879.2_prot_NP_054509.1_35 or lcl_NC_001879.2_prot_NP_054509.1_84036) and (lcl_NC_001879.2_prot_NP_054521.1_47 or lcl_NC_001879.2_prot_NP_054521.1_84048) and (lcl_NC_001879.2_prot_NP_054558.1_82 or lcl_NC_001879.2_prot_NP_054558.1_84083) and PSAO and (lcl_NW_015803801.1_prot_XP_016486164.1_7666 or lcl_NW_015806929.1_prot_XP_016494611.1_9006 or lcl_NW_015888917.1_prot_XP_016443569.1_38716 or lcl_NW_015890481.1_prot_XP_016445186.1_40170) and PSAF and PSAH2 and PSAG and (lcl_NW_015810953.1_prot_XP_016496470.1_10688 or lcl_NW_015819441.1_prot_XP_016500062.1_13925 or lcl_NW_015835951.1_prot_XP_016506114.1_19377) and PSI-P and (lcl_NW_015834774.1_prot_XP_016505719.1_19024 or lcl_NW_015879310.1_prot_XP_016437083.1_32876 or lcl_NW_015905660.1_prot_XP_016455922.1_49809 or lcl_NW_015914202.1_prot_XP_016464230.1_57288) and (lcl_NW_015804916.1_prot_XP_016491148.1_8141 or lcl_NW_015888927.1_prot_XP_016443581.1_38725 or lcl_NW_015888927.1_prot_XP_016443582.1_38726 or lcl_NW_015889503.1_prot_XP_016444222.1_39306) and PSAN) or ((lcl_NC_001879.2_prot_NP_054496.1_22 or lcl_NC_001879.2_prot_NP_054496.1_84023 or lcl_NW_015926895.1_prot_XP_016474838.1_66823) and (lcl_NC_001879.2_prot_NP_054497.2_23 or lcl_NC_001879.2_prot_NP_054497.2_84024) and (lcl_NC_001879.2_prot_NP_054509.1_35 or lcl_NC_001879.2_prot_NP_054509.1_84036) and (lcl_NC_001879.2_prot_NP_054521.1_47 or lcl_NC_001879.2_prot_NP_054521.1_84048) and (lcl_NC_001879.2_prot_NP_054558.1_82 or lcl_NC_001879.2_prot_NP_054558.1_84083) and (lcl_NW_015834774.1_prot_XP_016505719.1_19024 or lcl_NW_015905660.1_prot_XP_016455922.1_49809) and PSAO and (lcl_NW_015803801.1_prot_XP_016486164.1_7666 or lcl_NW_015806929.1_prot_XP_016494611.1_9006 or lcl_NW_015888917.1_prot_XP_016443569.1_38716 or lcl_NW_015890481.1_prot_XP_016445186.1_40170) and PSAF and PSAG and PSI-P and PSAH-1 and (lcl_NW_015804916.1_prot_XP_016491148.1_8141 or lcl_NW_015888927.1_prot_XP_016443581.1_38725 or lcl_NW_015888927.1_prot_XP_016443582.1_38726 or lcl_NW_015889503.1_prot_XP_016444222.1_39306) and lcl_NW_015819441.1_prot_XP_016500062.1_13925 and PSAN) or ((lcl_NC_001879.2_prot_NP_054496.1_22 or lcl_NC_001879.2_prot_NP_054496.1_84023 or lcl_NW_015926895.1_prot_XP_016474838.1_66823) and (lcl_NC_001879.2_prot_NP_054497.2_23 or lcl_NC_001879.2_prot_NP_054497.2_84024) and (lcl_NC_001879.2_prot_NP_054509.1_35 or lcl_NC_001879.2_prot_NP_054509.1_84036) and (lcl_NC_001879.2_prot_NP_054521.1_47 or lcl_NC_001879.2_prot_NP_054521.1_84048) and (lcl_NC_001879.2_prot_NP_054558.1_82 or lcl_NC_001879.2_prot_NP_054558.1_84083) and PSAO and (lcl_NW_015803801.1_prot_XP_016486164.1_7666 or lcl_NW_015806929.1_prot_XP_016494611.1_9006 or lcl_NW_015888917.1_prot_XP_016443569.1_38716 or lcl_NW_015890481.1_prot_XP_016445186.1_40170) and PSAF and PSAG and (lcl_NW_015810953.1_prot_XP_016496470.1_10688 or lcl_NW_015819441.1_prot_XP_016500062.1_13925 or lcl_NW_015835951.1_prot_XP_016506114.1_19377) and PSI-P and PSAH-1 and (lcl_NW_015834774.1_prot_XP_016505719.1_19024 or lcl_NW_015879310.1_prot_XP_016437083.1_32876 or lcl_NW_015905660.1_prot_XP_016455922.1_49809 or lcl_NW_015914202.1_prot_XP_016464230.1_57288) and (lcl_NW_015804916.1_prot_XP_016491148.1_8141 or lcl_NW_015888927.1_prot_XP_016443581.1_38725 or lcl_NW_015888927.1_prot_XP_016443582.1_38726 or lcl_NW_015889503.1_prot_XP_016444222.1_39306) and PSAN) or ((lcl_NC_001879.2_prot_NP_054496.1_22 or lcl_NC_001879.2_prot_NP_054496.1_84023 or lcl_NW_015926895.1_prot_XP_016474838.1_66823) and (lcl_NC_001879.2_prot_NP_054497.2_23 or lcl_NC_001879.2_prot_NP_054497.2_84024) and (lcl_NC_001879.2_prot_NP_054509.1_35 or lcl_NC_001879.2_prot_NP_054509.1_84036) and (lcl_NC_001879.2_prot_NP_054521.1_47 or lcl_NC_001879.2_prot_NP_054521.1_84048) and (lcl_NC_001879.2_prot_NP_054558.1_82 or lcl_NC_001879.2_prot_NP_054558.1_84083) and PSAO and (lcl_NW_015803801.1_prot_XP_016486164.1_7666 or lcl_NW_015806929.1_prot_XP_016494611.1_9006 or lcl_NW_015888917.1_prot_XP_016443569.1_38716 or lcl_NW_015890481.1_prot_XP_016445186.1_40170) and PSAF and PSAH2 and PSAG and PSI-P and (lcl_NW_015834774.1_prot_XP_016505719.1_19024 or lcl_NW_015879310.1_prot_XP_016437083.1_32876 or lcl_NW_015905660.1_prot_XP_016455922.1_49809 or lcl_NW_015914202.1_prot_XP_016464230.1_57288) and (lcl_NW_015804916.1_prot_XP_016491148.1_8141 or lcl_NW_015888927.1_prot_XP_016443581.1_38725 or lcl_NW_015888927.1_prot_XP_016443582.1_38726 or lcl_NW_015889503.1_prot_XP_016444222.1_39306) and lcl_NW_015819441.1_prot_XP_016500062.1_13925 and PSAN) or ((lcl_NC_001879.2_prot_NP_054496.1_22 or lcl_NC_001879.2_prot_NP_054496.1_84023 or lcl_NW_015926895.1_prot_XP_016474838.1_66823) and (lcl_NC_001879.2_prot_NP_054497.2_23 or lcl_NC_001879.2_prot_NP_054497.2_84024) and (lcl_NC_001879.2_prot_NP_054509.1_35 or lcl_NC_001879.2_prot_NP_054509.1_84036) and (lcl_NC_001879.2_prot_NP_054521.1_47 or lcl_NC_001879.2_prot_NP_054521.1_84048) and (lcl_NC_001879.2_prot_NP_054558.1_82 or lcl_NC_001879.2_prot_NP_054558.1_84083) and PSAO and (lcl_NW_015803801.1_prot_XP_016486164.1_7666 or lcl_NW_015806929.1_prot_XP_016494611.1_9006 or lcl_NW_015888917.1_prot_XP_016443569.1_38716 or lcl_NW_015890481.1_prot_XP_016445186.1_40170) and PSAF and PSAG and PSI-P and PSAH-1 and (lcl_NW_015834774.1_prot_XP_016505719.1_19024 or lcl_NW_015879310.1_prot_XP_016437083.1_32876 or lcl_NW_015905660.1_prot_XP_016455922.1_49809 or lcl_NW_015914202.1_prot_XP_016464230.1_57288) and (lcl_NW_015804916.1_prot_XP_016491148.1_8141 or lcl_NW_015888927.1_prot_XP_016443581.1_38725 or lcl_NW_015888927.1_prot_XP_016443582.1_38726 or lcl_NW_015889503.1_prot_XP_016444222.1_39306) and lcl_NW_015819441.1_prot_XP_016500062.1_13925 and PSAN).
- 2 Monodehydroascorbate <=> Ascorbate + Dehydroascorbate in the chloroplast. rxn02280 (EC 1.11.1.11), encoded by LOC107763284 or LOC107792162.
- Hydrogen peroxide + 2 Ascorbate => 2 H2O, water + 2 Monodehydroascorbate in the chloroplast. L-ascorbate peroxidase (EC 1.11.1.11), encoded by LOC107763284 or LOC107792162.